Path2Models BMID000000141027: Taurine and hypotaurine metabolism
Organism: Halalkalicoccus jeotgali (strain DSM 18796 / CECT 7217 / JCM 14584 / KCTC 4019 / B3)
4 reactions and 8 genes.
The model assigns no subsystems; reactions are grouped by the KEGG pathway of their KEGG reaction, so a group may be only a fragment of its pathway. Arrows are two-way because the pipeline did not curate directions.

1. (5-L-glutamyl)-peptide:taurine 5-glutamyltransferase (MNXR59275_i), EC 2.3.2.2
   taurine + (5-L-Glutamyl)-peptide ⇌ a peptide + 5-Glutamyl-taurine  (intracellular)
   Genes: ggt or ggt or ggt
   KEGG R01687

2. L-Alanine:NAD+ oxidoreductase (deaminating) (MNXR621_i), EC 1.4.1.1
   H2O + L-alanine zwitterion + NAD(+) ⇌ H(+) + NADH(2-) + NH4(+) + pyruvate  (intracellular)
   Genes: HACJB3_RS03200
   KEGG R00396

3. L-glutamate:NAD+ oxidoreductase (deaminating) (MNXR32818_i), EC 1.4.1.2, 1.4.1.3, 1.4.1.4
   H2O + NAD(+) + L-glutamate ⇌ H(+) + NADH(2-) + NH4(+) + 2-oxoglutarate  (intracellular)
   Genes: gdhB or HACJB3_RS11045 or HACJB3_RS11440 or HACJB3_RS12035 or gltB
   KEGG R00243

4. taurine:2-oxoglutarate aminotransferase (MNXR33690_i), EC 2.6.1.55
   2-oxoglutarate + taurine ⇌ sulfoacetaldehyde + L-glutamate  (intracellular)
   Genes: HACJB3_RS14235
   KEGG R01684

Genes: gdhB, HACJB3_RS11045, HACJB3_RS11440, HACJB3_RS12035, gltB, ggt, HACJB3_RS14235, HACJB3_RS03200